AGORA2 Enterococcus faecalis 5952: Starch and sucrose metabolism
Organism: Enterococcus faecalis 5952
10 reactions and 10 genes.

- cellobiose + H2O => 2 D-glucose in the cytosol. 1,4-beta-D-Glucan glucohydrolase (EC 3.2.1.21), encoded by UMY_RS16205 or UMY_RS14670 or UMY_RS14695 or UMY_RS13530. MetaNetX MNXR6106.
- H2O + alpha-Methyl-D-glucoside <=> D-glucose + methanol in the cytosol. beta-glucosidase (methyl-alpha-D-glucoside) (EC 3.2.1.21), encoded by UMY_RS16205 or UMY_RS14670 or UMY_RS13530 or UMY_RS14695. MetaNetX MNXR94312.
- H2O + beta-Methylglucoside <=> D-glucose + methanol in the cytosol. beta-glucosidase (EC 3.2.1.21), encoded by UMY_RS16205 or UMY_RS14670 or UMY_RS14695 or UMY_RS13530. MetaNetX MNXR94313.
- Maltose + phosphate <=> beta D-Glucose 1-phosphate + D-glucose in the cytosol. Maltose phosphorylase (EC 2.4.1.8), encoded by UMY_RS12920 and unknown gene. MetaNetX MNXR93724.
- phosphate + Trehalose <=> beta D-Glucose 1-phosphate + D-glucose in the cytosol. alpha,alpha-Trehalose:orthophosphate beta-D-glucosyltransferase (EC 2.4.1.64), encoded by unknown gene and UMY_RS12920. MetaNetX MNXR93767.
- H2O + Sucrose 6-phosphate => D-Fructose + D-Glucose 6-phosphate in the cytosol. beta-fructofuranosidase (EC 3.2.1.26), no gene assigned. MetaNetX MNXR82862.
- phosphate + alpha,alpha-Trehalose 6-phosphate <=> D-Glucose 1-phosphate + D-Glucose 6-phosphate in the cytosol. trehalose 6-phosphate:phosphate b-D-glucosyltransferase (EC 2.4.1.216), encoded by UMY_RS08865. MetaNetX MNXR70913.
- H2O + Maltose => 2 D-glucose in the cytosol. Alpha-Glucosidase (EC 3.2.1.20), encoded by UMY_RS15265. KEGG R00028; MetaNetX MNXR101350.
- H2O + Maltose 6-phosphate => D-Glucose 6-phosphate + D-glucose in the cytosol. maltose-6-phosphate hydrolase (EC 3.2.1.122), no gene assigned. MetaNetX MNXR93691.
- Acetyl-CoA + Maltose <=> Acetyl-maltose + CoA in the cytosol. maltose O-acetyltransferase (EC 2.3.1.79), encoded by UMY_RS04930 or UMY_RS13860 or UMY_RS07915. MetaNetX MNXR3392.